One subsystem of lane122s000527_megahit (franciscozorrilla/soil_auxo), a genome-scale metabolic model of an organism or community that the file does not name: 100 reactions and 76 genes.
The model file names no subsystems; reactions are grouped by the subsystem or pathway that their identifiers have in BiGG, VMH, KEGG or MetaCyc, so a group may be only a fragment of its pathway.

- Chorismate + L-Glutamine → 4-amino-4-deoxychorismate + L-Glutamate in the cytosol. 4-amino-4-deoxychorismate synthase (EC 2.6.1.85), encoded by k141_34_flag_1_multi_208_0000_len_261654_20.
- 4-amino-4-deoxychorismate → 4-Aminobenzoate + H+ + Pyruvate in the cytosol. 4-aminobenzoate synthase (EC 4.1.3.38), encoded by k141_34_flag_1_multi_208_0000_len_261654_18.
- 4-Aminobenzoate + 6-hydroxymethyl-dihydropterin pyrophosphate → Dihydropteroate + Diphosphate in the cytosol. Dihydropteroate synthase (EC 2.5.1.15), encoded by k141_41_flag_1_multi_216_8667_len_120648_89.
- ATP + Dihydropteroate + L-Glutamate → ADP + 7,8-Dihydrofolate + H+ + Phosphate in the cytosol. Dihydrofolate synthase (EC 6.3.2.12, 6.3.2.17), encoded by k141_33_flag_1_multi_202_0000_len_348664_173.
- 7,8-Dihydrofolate + H+ + NADPH ⇌ NADP+ + 5,6,7,8-Tetrahydrofolate in the cytosol. Dihydrofolate reductase (EC 1.5.1.3), encoded by k141_30_flag_0_multi_214_9835_len_155476_57.
- Glyceraldehyde 3-phosphate + H+ + Pyruvate → CO2 + 1-deoxy-D-xylulose 5-phosphate in the cytosol. 1-deoxy-D-xylulose 5-phosphate synthase (EC 2.2.1.7), encoded by k141_32_flag_0_multi_224_9662_len_79701_38.
- 1-deoxy-D-xylulose 5-phosphate + H+ + NADPH → 2-C-methyl-D-erythritol 4-phosphate + NADP+ in the cytosol. 1-deoxy-D-xylulose reductoisomerase (EC 1.1.1.267), no gene assigned.
- 2-C-methyl-D-erythritol 4-phosphate + CTP + H+ → 4-(cytidine 5'-diphospho)-2-C-methyl-D-erythritol + Diphosphate in the cytosol. 2-C-methyl-D-erythritol 4-phosphate cytidylyltransferase (EC 2.7.7.60), no gene assigned.
- 4-(cytidine 5'-diphospho)-2-C-methyl-D-erythritol + ATP → 2-phospho-4-(cytidine 5'-diphospho)-2-C-methyl-D-erythritol + ADP + H+ in the cytosol. 4-(cytidine 5'-diphospho)-2-C-methyl-D-erythritol kinase (EC 2.7.1.148), encoded by k141_20_flag_0_multi_221_9796_len_130334_125.
- 2-phospho-4-(cytidine 5'-diphospho)-2-C-methyl-D-erythritol → 2-C-methyl-D-erythritol 2,4-cyclodiphosphate + CMP in the cytosol. 2-C-methyl-D-erythritol 2,4-cyclodiphosphate synthase (EC 4.6.1.12), encoded by k141_34_flag_1_multi_208_0000_len_261654_93.
- 2-C-methyl-D-erythritol 2,4-cyclodiphosphate + NADH → 1-hydroxy-2-methyl-2-(E)-butenyl 4-diphosphate + H2O + NAD+ in the cytosol. 2C-methyl-D-erythritol 2,4 cyclodiphosphate dehydratase, encoded by k141_49_flag_1_multi_219_0000_len_118139_2.
- 1-hydroxy-2-methyl-2-(E)-butenyl 4-diphosphate + H+ + NADH → Dimethylallyl diphosphate + H2O + NAD+ in the cytosol. 1-hydroxy-2-methyl-2-(E)-butenyl 4-diphosphate reductase (dmpp) (EC 1.17.1.2), encoded by k141_8_flag_1_multi_206_0000_len_34505_15 or k141_9_flag_0_multi_219_9628_len_70833_2.
- Dimethylallyl diphosphate + Isopentenyl diphosphate → Geranyl diphosphate + Diphosphate in the cytosol. Dimethylallyltranstransferase (EC 2.5.1.1), encoded by k141_36_flag_0_multi_214_9863_len_188106_126.
- Geranyl diphosphate + Isopentenyl diphosphate → Farnesyl diphosphate + Diphosphate in the cytosol. Geranyltranstransferase (EC 2.5.1.10), encoded by k141_36_flag_0_multi_214_9863_len_188106_126.
- Farnesyl diphosphate + 5 Isopentenyl diphosphate → All-trans-Octaprenyl diphosphate + 5 Diphosphate in the cytosol. Octaprenyl pyrophosphate synthase (EC 2.5.1.90), encoded by k141_5_flag_1_multi_192_0000_len_49123_17.
- 1,4-Dihydroxy-2-naphthoate + All-trans-Octaprenyl diphosphate → 2-Demethylmenaquinone 8 + CO2 + H+ + Diphosphate in the cytosol. 1,4-dihydroxy-2-naphthoate octaprenyltransferase, no gene assigned.
- 2-Demethylmenaquinone 8 + S-Adenosyl-L-methionine → S-Adenosyl-L-homocysteine + H+ + Menaquinone 8 in the cytosol. S-adenosylmethione:2-demethylmenaquinone methyltransferase, encoded by k141_28_flag_0_multi_209_7749_len_142197_6.
- 4-Hydroxybenzoate + All-trans-Octaprenyl diphosphate → 3-Octaprenyl-4-hydroxybenzoate + Diphosphate in the cytosol. Hydroxybenzoate octaprenyltransferase (EC 2.5.1.39), encoded by k141_28_flag_0_multi_209_7749_len_142197_93.
- 3-Octaprenyl-4-hydroxybenzoate + H+ → 2-Octaprenylphenol + CO2 in the cytosol. Octaprenyl-hydroxybenzoate decarboxylase (EC 4.1.1.98), no gene assigned.
- 2-Octaprenylphenol + 0.5 O2 → 2-Octaprenyl-6-hydroxyphenol in the cytosol. 2-Octaprenylphenol hydroxylase, encoded by k141_28_flag_0_multi_209_7749_len_142197_28.
- Farnesyl diphosphate + 8 Isopentenyl diphosphate + H+ → 8 Diphosphate + Undecaprenyl diphosphate in the cytosol. Undecaprenyl diphosphate synthase (EC 2.5.1.31), encoded by k141_36_flag_0_multi_214_9863_len_188106_141.
- 1-hydroxy-2-methyl-2-(E)-butenyl 4-diphosphate + H+ + NADH → H2O + Isopentenyl diphosphate + NAD+ in the cytosol. 1-hydroxy-2-methyl-2-(E)-butenyl 4-diphosphate reductase (ipdp) (EC 1.17.1.2), encoded by k141_8_flag_1_multi_206_0000_len_34505_15 or k141_9_flag_0_multi_219_9628_len_70833_2.
- 1-deoxy-D-xylulose 5-phosphate + NAD+ + O-Phospho-4-hydroxy-L-threonine → CO2 + 2 H2O + H+ + NADH + Pyridoxine 5'-phosphate + Phosphate in the cytosol. Pyridoxine 5'-phosphate synthase, encoded by k141_31_flag_1_multi_201_0000_len_189515_100 or (k141_31_flag_1_multi_201_0000_len_189515_100 and k141_5_flag_1_multi_192_0000_len_49123_8).
- NAD+ + Pyridoxine 5'-phosphate → H+ + NADH + Pyridoxal 5'-phosphate in the cytosol. Pyridoxine 5'-phosphate oxidase (anaerboic, no gene assigned.
- D-Alanine + Pyridoxal 5'-phosphate → Pyridoxamine 5'-phosphate + Pyruvate in the cytosol. D-alanine transaminase, encoded by k141_24_flag_1_multi_195_0000_len_71800_66 or k141_28_flag_0_multi_209_7749_len_142197_38 or (k141_24_flag_1_multi_195_0000_len_71800_66 and k141_28_flag_0_multi_209_7749_len_142197_38).
- L-Alanine + Pyridoxal 5'-phosphate → Pyridoxamine 5'-phosphate + Pyruvate in the cytosol. Alanine transaminase, encoded by k141_24_flag_1_multi_195_0000_len_71800_66 or k141_28_flag_0_multi_209_7749_len_142197_38 or (k141_24_flag_1_multi_195_0000_len_71800_66 and k141_28_flag_0_multi_209_7749_len_142197_38).
- ATP + L-Cysteine + 1-deoxy-D-xylulose 5-phosphate + L-Tyrosine → 4-Hydroxy-benzyl alcohol + 4-Methyl-5-(2-phosphoethyl)-thiazole + L-Alanine + AMP + CO2 + H2O + H+ + Diphosphate in the cytosol. Thiazole phosphate synthesis, encoded by k141_30_flag_0_multi_214_9835_len_155476_140.
- 2-Methyl-4-amino-5-hydroxymethylpyrimidine diphosphate + 4-Methyl-5-(2-phosphoethyl)-thiazole + H+ → Diphosphate + Thiamin monophosphate in the cytosol. Thiamine-phosphate diphosphorylase (EC 2.5.1.3), encoded by k141_1_flag_0_multi_199_8381_len_14892_14.
- ATP + Thiamin monophosphate → ADP + Thiamine diphosphate in the cytosol. Thiamine-phosphate kinase (EC 2.7.4.16), encoded by k141_30_flag_0_multi_214_9835_len_155476_140.
- H2O + Thiamine diphosphate → H+ + Phosphate + Thiamin monophosphate in the cytosol. Thiamin pyrophosphatase (EC 3.6.1.-, 3.6.1.15), encoded by k141_9_flag_0_multi_219_9628_len_70833_48.
- L-Alanine + H+ + Pimeloyl-CoA ⇌ 8-Amino-7-oxononanoate + CO2 + CoA in the cytosol. 8-amino-7-oxononanoate synthase (EC 2.3.1.47), encoded by k141_28_flag_0_multi_209_7749_len_142197_96.
- 8-Amino-7-oxononanoate + S-Adenosyl-L-methionine ⇌ S-Adenosyl-4-methylthio-2-oxobutanoate + 7,8-Diaminononanoate in the cytosol. Adenosylmethionine-8-amino-7-oxononanoate transaminase (EC 2.6.1.62), encoded by k141_30_flag_0_multi_214_9835_len_155476_78.
- ATP + CO2 + 7,8-Diaminononanoate → ADP + Dethiobiotin + 3 H+ + Phosphate in the cytosol. Dethiobiotin synthase (EC 6.3.3.3), encoded by k141_44_flag_1_multi_230_0000_len_39777_3.
- S-Adenosyl-L-methionine + Dethiobiotin + Sulfur → Biotin + 5'-Deoxyadenosine + H+ + L-Methionine in the cytosol. Biotin synthase (EC 2.8.1.6), encoded by k141_28_flag_0_multi_209_7749_len_142197_95.
- 5'-Deoxyadenosine + H2O → 5'-deoxyribose + Adenine in the cytosol. 5'-deoxyadenosine nuclosidase, no gene assigned.
- ATP + L-Cysteine + L-Glutamate → ADP + Gamma-L-Glutamyl-L-cysteine + H+ + Phosphate in the cytosol. Gamma-glutamylcysteine synthetase (EC 6.3.2.2), no gene assigned.
- ATP + Gamma-L-Glutamyl-L-cysteine + Glycine → ADP + Reduced glutathione + H+ + Phosphate in the cytosol. Glutathione synthetase (EC 6.3.2.3), encoded by k141_30_flag_0_multi_214_9835_len_155476_87.
- Formaldehyde + Reduced glutathione ⇌ Hydroxymethylglutathione in the cytosol. Formaldehyde glutathione ligase (spontaneous) (EC 4.4.1.22), spontaneous (no gene).
- Hydroxymethylglutathione + NAD+ ⇌ S-Formylglutathione + H+ + NADH in the cytosol. Formaldehyde dehydrogenase (EC 1.1.1.284), encoded by k141_31_flag_1_multi_201_0000_len_189515_66.
- S-Formylglutathione + H2O → Formate + Reduced glutathione + H+ in the cytosol. S-Formylglutathione hydralase (EC 3.1.2.12), encoded by k141_41_flag_1_multi_216_8667_len_120648_109.
- Oxidized glutathione + H+ + NADPH ⇌ 2 Reduced glutathione + NADP+ in the cytosol. Glutathione oxidoreductase (EC 1.8.1.7), encoded by k141_49_flag_1_multi_219_0000_len_118139_117.
- ATP + L-Glutamate + TRNA (Glu) → AMP + L-Glutamyl-tRNA(Glu) + Diphosphate in the cytosol. Glutamyl-tRNA synthetase (EC 6.1.1.17, 6.1.1.24), encoded by k141_33_flag_1_multi_202_0000_len_348664_249 or k141_34_flag_1_multi_208_0000_len_261654_132.
- L-Glutamyl-tRNA(Glu) + H+ + NADPH → L-Glutamate 1-semialdehyde + NADP+ + TRNA (Glu) in the cytosol. Glutamyl-tRNA reductase (EC 1.2.1.70), encoded by k141_20_flag_0_multi_221_9796_len_130334_122.
- L-Glutamate 1-semialdehyde ⇌ 5-Amino-4-oxopentanoate in the cytosol. Glutamate-1-semialdehyde aminotransferase (EC 5.4.3.8), encoded by k141_1_flag_0_multi_199_8381_len_14892_13.
- 2 5-Amino-4-oxopentanoate → 2 H2O + H+ + Porphobilinogen in the cytosol. Porphobilinogen synthase (EC 4.2.1.24), encoded by k141_18_flag_1_multi_184_8758_len_102384_1.
- H2O + 4 Porphobilinogen → Hydroxymethylbilane + 4 Ammonium in the cytosol. Hydroxymethylbilane synthase (EC 2.5.1.61, 4.3.1.8), encoded by k141_31_flag_1_multi_201_0000_len_189515_123.
- Hydroxymethylbilane → H2O + Uroporphyrinogen III in the cytosol. Uroporphyrinogen-III synthase (EC 4.2.1.75), encoded by k141_3_flag_1_multi_193_0000_len_34171_4.
- 4 H+ + Uroporphyrinogen III → 4 CO2 + Coproporphyrinogen III in the cytosol. Uroporphyrinogen decarboxylase (uroporphyrinogen III) (EC 4.1.1.37), encoded by k141_30_flag_0_multi_214_9835_len_155476_112.
- Coproporphyrinogen III + 2 H+ + O2 → 2 CO2 + 2 H2O + Protoporphyrinogen IX in the cytosol. Coproporphyrinogen oxidase (O2 required) (EC 1.3.3.3), encoded by k141_43_flag_1_multi_199_7221_len_358974_302.
- 1.5 O2 + Protoporphyrinogen IX → 3 H2O + Protoporphyrin in the cytosol. Protoporphyrinogen oxidase (aerobic) (EC 1.3.3.4), encoded by k141_32_flag_0_multi_224_9662_len_79701_39.
- Fe2+ + Protoporphyrin → 2 H+ + Protoheme in the cytosol. Ferrochelatase (EC 4.99.1.1), encoded by k141_44_flag_1_multi_230_0000_len_39777_29.
- 2 S-Adenosyl-L-methionine + Coproporphyrinogen III → 2 CO2 + 2 5'-Deoxyadenosine + 2 L-Methionine + Protoporphyrinogen IX in the cytosol. Oxygen Independent coproporphyrinogen-III oxidase (EC 1.3.98.3, 1.3.99.22), encoded by k141_37_flag_1_multi_194_0000_len_181245_48.
- 2-Demethylmenaquinol 8 + S-Adenosyl-L-methionine → S-Adenosyl-L-homocysteine + H+ + Menaquinol 8 in the cytosol. S-adenosylmethione:2-demthylmenaquinole methyltransferase (menaquinone 8) (EC 2.1.1.163), encoded by k141_28_flag_0_multi_209_7749_len_142197_6.
- L-Aspartate + H+ → Beta-Alanine + CO2 in the cytosol. Aspartate 1-decarboxylase (EC 4.1.1.11, 4.1.1.15), encoded by k141_24_flag_1_multi_195_0000_len_71800_5 or k141_36_flag_0_multi_214_9863_len_188106_170.
- Beta-Alanine + ATP + (R)-Pantoate → AMP + H+ + (R)-Pantothenate + Diphosphate in the cytosol. Pantothenate synthase (EC 6.3.2.1), no gene assigned.
- ATP + (R)-Pantothenate → D-4'-Phosphopantothenate + ADP + H+ in the cytosol. Pantothenate kinase (EC 2.7.1.33), no gene assigned.
- D-4'-Phosphopantothenate + CTP + L-Cysteine → N-((R)-4-Phosphopantothenoyl)-L-cysteine + CMP + H+ + Diphosphate in the cytosol. Phosphopantothenate-cysteine ligase (EC 6.3.2.5), encoded by k141_6_flag_0_multi_192_9196_len_28806_11.
- N-((R)-4-Phosphopantothenoyl)-L-cysteine + H+ → CO2 + Pantetheine 4'-phosphate in the cytosol. Phosphopantothenoylcysteine decarboxylase (EC 4.1.1.36), encoded by k141_6_flag_0_multi_192_9196_len_28806_11.
- L-Aspartate + Ubiquinone-8 → H+ + Iminoaspartate + Ubiquinol-8 in the cytosol. L-aspartate oxidase, no gene assigned.
- Dihydroxyacetone phosphate + Iminoaspartate → 2 H2O + Phosphate + Quinolinate in the cytosol. Quinolinate synthase (EC 2.5.1.72), no gene assigned.
- 2 H+ + 5-Phospho-alpha-D-ribose 1-diphosphate + Quinolinate → CO2 + Nicotinate D-ribonucleotide + Diphosphate in the cytosol. Nicotinate-nucleotide diphosphorylase (carboxylating) (EC 2.4.2.19), encoded by k141_56_flag_0_multi_154_9722_len_66666_49.
- ATP + CoA + Pimelate → AMP + Pimeloyl-CoA + Diphosphate in the cytosol. 6-carboxyhexanoate-CoA ligase (EC 6.2.1.14), no gene assigned.
- ATP + Dephospho-CoA → ADP + CoA + H+ in the cytosol. Dephospho-CoA kinase (EC 2.7.1.24), encoded by k141_56_flag_0_multi_154_9722_len_66666_4.
- ATP + 1-deoxy-D-xylulose → ADP + 1-deoxy-D-xylulose 5-phosphate + H+ in the cytosol. 1-Deoxy-D-xylulose kinase (EC 2.7.1), encoded by k141_58_flag_1_multi_157_0000_len_462605_216.
- ATP + GDP → AMP + H+ + Guanosine 3',5'-bis(diphosphate) in the cytosol. GDP diphosphokinase (EC 2.7.6.5), encoded by k141_32_flag_0_multi_224_9662_len_79701_11 or k141_37_flag_1_multi_194_0000_len_181245_60.
- H2O + Guanosine 3',5'-bis(diphosphate) → GDP + Diphosphate in the cytosol. Guanosine-3',5'-bis(diphosphate) 3'-diphosphatase (EC 3.1.7.2), encoded by k141_37_flag_1_multi_194_0000_len_181245_60.
- Reduced glutathione + H2O → Cys Gly + L-Glutamate in the periplasm. Glutathione hydralase (periplasmic) (EC 3.4.19.13), encoded by k141_20_flag_0_multi_221_9796_len_130334_6.
- GTP + H2O → 2-Amino-4-hydroxy-6-(erythro-1,2,3-trihydroxypropyl)dihydropteridine triphosphate + Formate + H+ in the cytosol. GTP cyclohydrolase I (EC 3.5.4.16), encoded by k141_1_flag_0_multi_199_8381_len_14892_1.
- 2-Amino-4-hydroxy-6-(erythro-1,2,3-trihydroxypropyl)dihydropteridine triphosphate + H2O → Dihydroneopterin monophosphate + H+ + Diphosphate in the cytosol. Dihydroneopterin triphosphate pyrophosphatase (EC 3.6.1.67), encoded by k141_30_flag_0_multi_214_9835_len_155476_56 or k141_43_flag_1_multi_199_7221_len_358974_268.
- Dihydroneopterin monophosphate + H2O → Dihydroneopterin + Phosphate in the cytosol. Dihydroneopterin monophosphate dephosphorylase (EC 3.6.1.-), encoded by k141_43_flag_1_multi_199_7221_len_358974_268.
- Dihydroneopterin ⇌ 6-hydroxymethyl dihydropterin + Glycolaldehyde in the cytosol. Dihydroneopterin aldolase reversible (EC 4.1.2.25), encoded by k141_18_flag_1_multi_184_8758_len_102384_86.
- 6-hydroxymethyl dihydropterin + ATP → 6-hydroxymethyl-dihydropterin pyrophosphate + AMP + H+ in the cytosol. 6-hydroxymethyl-dihydropterin pyrophosphokinase (EC 2.7.6.3), encoded by k141_36_flag_0_multi_214_9863_len_188106_167.
- ATP + GTP → AMP + Guanosine 3'-diphosphate 5'-triphosphate + H+ in the cytosol. GTP diphosphokinase (EC 2.7.6.5), encoded by k141_32_flag_0_multi_224_9662_len_79701_11.
- Guanosine 3'-diphosphate 5'-triphosphate + H2O → GTP + Diphosphate in the cytosol. Guanosine 3'-diphosphate 5'-triphosphate 3'-diphosphatase (EC 3.1.7.2), encoded by k141_37_flag_1_multi_194_0000_len_181245_60.
- 4-Amino-5-hydroxymethyl-2-methylpyrimidine + ATP → 4-Amino-2-methyl-5-phosphomethylpyrimidine + ADP + H+ in the cytosol. Hydroxymethylpyrimidine kinase (ATP) (EC 2.7.1.49), encoded by k141_1_flag_0_multi_199_8381_len_14892_14.
- 4-Amino-2-methyl-5-phosphomethylpyrimidine + ATP → 2-Methyl-4-amino-5-hydroxymethylpyrimidine diphosphate + ADP in the cytosol. Phosphomethylpyrimidine kinase (EC 2.7.4.7), encoded by k141_1_flag_0_multi_199_8381_len_14892_14.
- 2-Methyl-4-amino-5-hydroxymethylpyrimidine diphosphate + H2O → 4-Amino-2-methyl-5-phosphomethylpyrimidine + H+ + Phosphate in the cytosol. 2-Methyl-4-amino-5-hydroxymethylpyrimidine diphosphatase, encoded by k141_9_flag_0_multi_219_9628_len_70833_48.
- Chorismate ⇌ Isochorismate in the cytosol. Isochorismate synthase (EC 5.4.4.2), no gene assigned.
- H2O + Isochorismate → 2,3-Dihydro-2,3-dihydroxybenzoate + Pyruvate in the cytosol. Isochorismatase (EC 3.3.2.1), no gene assigned.
- 2,3-Dihydro-2,3-dihydroxybenzoate + NAD+ ⇌ 2,3-Dihydroxybenzoate + H+ + NADH in the cytosol. 2,3-dihydro-2,3-dihydroxybenzoate dehydrogenase (EC 1.3.1.28), encoded by k141_33_flag_1_multi_202_0000_len_348664_62 or k141_43_flag_1_multi_199_7221_len_358974_60.
- 2,3-Dihydroxybenzoate + ATP + H+ → (2,3-Dihydroxybenzoyl)adenylate + Diphosphate in the cytosol. 2,3-dihydroxybenzoate adenylate synthase (EC 2.7.7.58), no gene assigned.
- 3 (2,3-Dihydroxybenzoyl)adenylate + 3 L-seryl-AMP → 6 AMP + Enterochelin + 10 H+ in the cytosol. Enterochelin synthase, encoded by k141_10_flag_1_multi_184_0000_len_76457_26.
- 3-Methyl-2-oxobutanoate + H2O + 5,10-Methylenetetrahydrofolate → 2-Dehydropantoate + 5,6,7,8-Tetrahydrofolate in the cytosol. 3-methyl-2-oxobutanoate hydroxymethyltransferase (EC 2.1.2.11), encoded by k141_36_flag_0_multi_214_9863_len_188106_168.
- 2-Dehydropantoate + H+ + NADPH → NADP+ + (R)-Pantoate in the cytosol. 2-dehydropantoate 2-reductase (EC 1.1.1.169), encoded by k141_28_flag_0_multi_209_7749_len_142197_88 or k141_31_flag_1_multi_201_0000_len_189515_116.
- H2O + NAD+ → AMP + 2 H+ + NMN in the cytosol. NAD diphosphatase (EC 3.6.1.22, 3.6.1.9), encoded by k141_41_flag_1_multi_216_8667_len_120648_82 or k141_43_flag_1_multi_199_7221_len_358974_262.
- ATP + H+ + NMN → NAD+ + Diphosphate in the cytosol. Nicotinamide-nucleotide adenylyltransferase (EC 2.7.7.1, 2.7.7.18), no gene assigned.
- ATP + NAD+ → ADP + H+ + NADP+ in the cytosol. NAD kinase (EC 2.7.1.23), encoded by k141_33_flag_1_multi_202_0000_len_348664_12.
- H2O + NAD+ → ADPribose + H+ + Nicotinamide in the cytosol. NAD nucleosidase (EC 3.2.2.5, 3.2.2.6, 3.5.1.-), no gene assigned.
- ATP + Deamino-NAD+ + Ammonium → AMP + H+ + NAD+ + Diphosphate in the cytosol. NAD synthase (nh3) (EC 6.3.1.5, 6.3.5.1), encoded by k141_24_flag_1_multi_195_0000_len_71800_7 or k141_9_flag_0_multi_219_9628_len_70833_49.
- H2O + NMN → Phosphate + N Ribosylnicotinamide in the extracellular space. Nmn hydrolysis (EC 3.1.3.-, 3.1.3.5), encoded by k141_43_flag_1_multi_199_7221_len_358974_271.
- ATP + Riboflavin C17H20N4O6 → ADP + FMN C17H19N4O9P + H+ in the cytosol. Riboflavin kinase (EC 2.7.1.26), encoded by k141_8_flag_1_multi_206_0000_len_34505_18.
- ATP + FMN C17H19N4O9P + H+ → FAD + Diphosphate in the cytosol. FMN adenylyltransferase (EC 2.7.7.2), encoded by k141_8_flag_1_multi_206_0000_len_34505_18.
- FMN C17H19N4O9P + H+ + NADH → Reduced FMN + NAD+ in the cytosol. FMN reductase (EC 1.5.1.-, 1.5.1.36, 1.5.1.39, 1.5.1.41, 1.5.1.42), no gene assigned.
- ATP + H+ + L-Serine ⇌ Diphosphate + L-seryl-AMP in the cytosol. (L-seryl)adenylate synthase, encoded by k141_10_flag_1_multi_184_0000_len_76457_24.
- 2-Succinyl-6-hydroxy-2,4-cyclohexadiene-1-carboxylate → H2O + O-Succinylbenzoate in the cytosol. O-succinylbenzoate-CoA synthase (EC 4.2.1.113), encoded by k141_49_flag_1_multi_219_0000_len_118139_9.
- ATP + CoA + O-Succinylbenzoate → AMP + Diphosphate + O-Succinylbenzoyl-CoA in the cytosol. O-succinylbenzoate-CoA ligase (EC 6.2.1.26), no gene assigned.
- H+ + O-Succinylbenzoyl-CoA → 1,4-dihydroxy-2-napthoyl-CoA + H2O in the cytosol. 1,4-dihydroxy-2-napthoyl-CoA synthase, no gene assigned.
- 1,4-dihydroxy-2-napthoyl-CoA + H2O → CoA + 1,4-Dihydroxy-2-naphthoate + H+ in the cytosol. 1,4-dihydroxy-2-napthoyl-CoA thioesterase, encoded by k141_24_flag_1_multi_195_0000_len_71800_24.
- 4-Hydroxy-L-threonine + ATP → ADP + H+ + O-Phospho-4-hydroxy-L-threonine in the cytosol. 4-Hydroxy-L-threonine kinase (EC 2.7.1), encoded by k141_28_flag_0_multi_209_7749_len_142197_76.
- H2O + O-Phospho-4-hydroxy-L-threonine → 4-Hydroxy-L-threonine + Phosphate in the cytosol. 4-Hydroxy-L-threonine synthase (EC 4.2.3.1), encoded by k141_28_flag_0_multi_209_7749_len_142197_77.

Genes: k141_9_flag_0_multi_219_9628_len_70833_48, k141_28_flag_0_multi_209_7749_len_142197_76, k141_28_flag_0_multi_209_7749_len_142197_77, k141_34_flag_1_multi_208_0000_len_261654_18, k141_34_flag_1_multi_208_0000_len_261654_20, k141_24_flag_1_multi_195_0000_len_71800_66, k141_28_flag_0_multi_209_7749_len_142197_38, k141_30_flag_0_multi_214_9835_len_155476_78, k141_28_flag_0_multi_209_7749_len_142197_6, k141_28_flag_0_multi_209_7749_len_142197_96, k141_24_flag_1_multi_195_0000_len_71800_5, k141_36_flag_0_multi_214_9863_len_188106_170, k141_28_flag_0_multi_209_7749_len_142197_95, k141_20_flag_0_multi_221_9796_len_130334_125, k141_43_flag_1_multi_199_7221_len_358974_302, k141_37_flag_1_multi_194_0000_len_181245_48, k141_44_flag_1_multi_230_0000_len_39777_3, k141_33_flag_1_multi_202_0000_len_348664_62, k141_43_flag_1_multi_199_7221_len_358974_60, k141_30_flag_0_multi_214_9835_len_155476_57, k141_33_flag_1_multi_202_0000_len_348664_173, k141_24_flag_1_multi_195_0000_len_71800_24, k141_18_flag_1_multi_184_8758_len_102384_86, k141_41_flag_1_multi_216_8667_len_120648_89, k141_36_flag_0_multi_214_9863_len_188106_126, k141_8_flag_1_multi_206_0000_len_34505_15, k141_9_flag_0_multi_219_9628_len_70833_2, k141_43_flag_1_multi_199_7221_len_358974_268, k141_30_flag_0_multi_214_9835_len_155476_56, k141_56_flag_0_multi_154_9722_len_66666_4, k141_28_flag_0_multi_209_7749_len_142197_88, k141_31_flag_1_multi_201_0000_len_189515_116, k141_32_flag_0_multi_224_9662_len_79701_38, k141_58_flag_1_multi_157_0000_len_462605_216, k141_10_flag_1_multi_184_0000_len_76457_26, k141_31_flag_1_multi_201_0000_len_189515_66, k141_44_flag_1_multi_230_0000_len_39777_29, k141_8_flag_1_multi_206_0000_len_34505_18, k141_1_flag_0_multi_199_8381_len_14892_13, k141_32_flag_0_multi_224_9662_len_79701_11, k141_37_flag_1_multi_194_0000_len_181245_60, k141_20_flag_0_multi_221_9796_len_130334_122, k141_33_flag_1_multi_202_0000_len_348664_249, k141_34_flag_1_multi_208_0000_len_261654_132, k141_49_flag_1_multi_219_0000_len_118139_117, k141_20_flag_0_multi_221_9796_len_130334_6, k141_30_flag_0_multi_214_9835_len_155476_87, k141_1_flag_0_multi_199_8381_len_14892_1, k141_28_flag_0_multi_209_7749_len_142197_93, k141_31_flag_1_multi_201_0000_len_189515_123, k141_1_flag_0_multi_199_8381_len_14892_14, k141_36_flag_0_multi_214_9863_len_188106_167, k141_49_flag_1_multi_219_0000_len_118139_2, k141_34_flag_1_multi_208_0000_len_261654_93, k141_36_flag_0_multi_214_9863_len_188106_168, k141_41_flag_1_multi_216_8667_len_120648_82, k141_43_flag_1_multi_199_7221_len_358974_262, k141_33_flag_1_multi_202_0000_len_348664_12, k141_24_flag_1_multi_195_0000_len_71800_7, k141_9_flag_0_multi_219_9628_len_70833_49, k141_43_flag_1_multi_199_7221_len_358974_271, k141_56_flag_0_multi_154_9722_len_66666_49, k141_5_flag_1_multi_192_0000_len_49123_17, k141_28_flag_0_multi_209_7749_len_142197_28, k141_31_flag_1_multi_201_0000_len_189515_100, k141_5_flag_1_multi_192_0000_len_49123_8, k141_18_flag_1_multi_184_8758_len_102384_1, k141_6_flag_0_multi_192_9196_len_28806_11, k141_32_flag_0_multi_224_9662_len_79701_39, k141_10_flag_1_multi_184_0000_len_76457_24, k141_41_flag_1_multi_216_8667_len_120648_109, k141_49_flag_1_multi_219_0000_len_118139_9, k141_30_flag_0_multi_214_9835_len_155476_140, k141_36_flag_0_multi_214_9863_len_188106_141, k141_3_flag_1_multi_193_0000_len_34171_4, k141_30_flag_0_multi_214_9835_len_155476_112

Subsystem: Cofactor and Prosthetic Group Biosynthesis